Phenylalanine, tyrosine and tryptophan biosynthesis in Leuconostoc mesenteroides subsp. mesenteroides J18
Subsystem of Path2Models BMID000000141927, a genome-scale metabolic model of Leuconostoc mesenteroides subsp. mesenteroides J18. It holds 26 reactions and 16 genes.
The model assigns no subsystems; reactions are grouped by the KEGG pathway of their KEGG reaction, so a group may be only a fragment of its pathway. Arrows are two-way because the pipeline did not curate directions.

1. L-serine hydro-lyase [adding 1-C-(indol-3-yl)glycerol 3-phosphate; L-tryptophan and glyceraldehyde-3-phosphate-forming], EC 4.2.1.20
   H2O + D-glyceraldehyde 3-phosphate + L-tryptophan zwitterion <-> L-serine + (1S,2R)-1-C-(indol-3-yl)glycerol 3-phosphate(2-)  (intracellular)
   Genes: MI1_05180 or MI1_05200

2. (1S,2R)-1-C-(indol-3-yl)glycerol 3-phosphate D-glyceraldehyde-3-phosphate-lyase, EC 4.1.2.8, 4.2.1.20
   indole + D-glyceraldehyde 3-phosphate <-> (1S,2R)-1-C-(indol-3-yl)glycerol 3-phosphate(2-)  (intracellular)
   Genes: MI1_05180

3. 1-(2-Carboxyphenylamino)-1-deoxy-D-ribulose-5-phosphate carboxy-lyase(cyclizing), EC 4.1.1.48
   H(+) + 1-(2-carboxylatophenylamino)-1-deoxy-D-ribulose 5-phosphate(3-) <-> CO(2) + H2O + (1S,2R)-1-C-(indol-3-yl)glycerol 3-phosphate(2-)  (intracellular)
   Genes: MI1_05190

4. Prephenate:NAD+ oxidoreductase(decarboxylating), EC 1.3.1.12, 1.3.1.43, 1.3.1.52
   prephenate + NAD(+) <-> NADH(2-) + CO(2) + 3-(4-hydroxyphenyl)pyruvate  (intracellular)
   Genes: MI1_05135

5. L-tyrosine:2-oxoglutarate aminotransferase, EC 2.6.1.1, 2.6.1.5, 2.6.1.57, 2.6.1.9
   2-oxoglutarate + L-tyrosine zwitterion <-> 3-(4-hydroxyphenyl)pyruvate + L-glutamate  (intracellular)
   Genes: MI1_06930

6. Prephenate:NADP+ oxidoreductase(decarboxylating), EC 1.3.1.13, 1.3.1.43
   CO(2) + 3-(4-hydroxyphenyl)pyruvate + NADPH <-> NADP(+) + prephenate  (intracellular)
   Genes: MI1_05135

7. Shikimate:NADP+ 3-oxidoreductase, EC 1.1.1.25, 1.1.1.282
   H(+) + NADPH + 3-Dehydroshikimate <-> NADP(+) + shikimate  (intracellular)
   Genes: MI1_05160

8. ATP:shikimate 3-phosphotransferase, EC 2.7.1.71
   H(+) + 3-phosphoshikimate + ADP <-> ATP + shikimate  (intracellular)
   Genes: MI1_05130

9. Shikimate:pyrroloquinoline-quinone 3-oxidoreductase, EC 1.1.5.8, 1.1.99.25
   3-Dehydroshikimate + pyrroloquinoline quinol(3-) <-> pyrroloquinoline quinone + shikimate  (intracellular)
   Genes: MI1_05160

10. shikimate:NAD+ 3-oxidoreductase, EC 1.1.1.-, 1.1.1.25, 1.1.1.282
   H(+) + NADH(2-) + 3-Dehydroshikimate <-> shikimate + NAD(+)  (intracellular)
   Genes: MI1_05160

11. L-phenylalanine:NAD+ oxidoreductase (deaminating), EC 1.4.1.20, 1.4.1.9
   H2O + NAD(+) + L-phenylalanine <-> H(+) + NADH(2-) + NH4(+) + keto-phenylpyruvate  (intracellular)
   Genes: MI1_06930

12. chorismate pyruvate-lyase (amino-accepting; anthranilate-forming), EC 4.1.3.27
   H(+) + anthranilate + H2O + pyruvate <-> NH4(+) + chorismate(2-)  (intracellular)
   Genes: MI1_05170 or MI1_05175

13. 5-O-(1-Carboxyvinyl)-3-phosphoshikimate phosphate-lyase (chorismate-forming), EC 4.2.3.5
   chorismate(2-) + phosphate <-> 5-O-(1-carboxylatovinyl)-3-phosphonatoshikimate  (intracellular)
   Genes: MI1_05145

14. Phosphoenolpyruvate:3-phosphoshikimate 5-O-(1-carboxyvinyl)-transferase, EC 2.5.1.19
   3-phosphoshikimate + phosphoenolpyruvate <-> 5-O-(1-carboxylatovinyl)-3-phosphonatoshikimate + phosphate  (intracellular)
   Genes: MI1_05140

15. Chorismate pyruvate-lyase (amino-accepting), EC 4.1.3.27
   H(+) + anthranilate + pyruvate + L-glutamate <-> chorismate(2-) + L-glutamine zwitterion  (intracellular)
   Genes: MI1_05170 or MI1_05175

16. L-Phenylalanine:oxygen oxidoreductase (deaminating), EC 1.4.3.2
   H2O + dioxygen + L-phenylalanine <-> NH4(+) + keto-phenylpyruvate + hydrogen peroxide  (intracellular)
   Genes: MI1_06930

17. L-Tyrosine:oxygen oxidoreductase (deaminating), EC 1.4.3.2
   H(+) + H2O + dioxygen + L-tyrosine zwitterion <-> H(+) + NH4(+) + 3-(4-hydroxyphenyl)pyruvate + hydrogen peroxide  (intracellular)
   Genes: MI1_06930

18. L-tyrosine:pyruvate aminotransferase, EC 2.6.1.58
   pyruvate + L-tyrosine zwitterion <-> 3-(4-hydroxyphenyl)pyruvate + L-alanine zwitterion  (intracellular)
   Genes: MI1_06930

19. L-phenylalanine:pyruvate aminotransferase, EC 2.6.1.58
   pyruvate + L-phenylalanine <-> keto-phenylpyruvate + L-alanine zwitterion  (intracellular)
   Genes: MI1_06930

20. L-Phenylalanine:2-oxoglutarate aminotransferase, EC 2.6.1.1, 2.6.1.24, 2.6.1.42, 2.6.1.5, 2.6.1.57, 2.6.1.58, 2.6.1.60, 2.6.1.7, 2.6.1.9
   2-oxoglutarate + L-phenylalanine <-> keto-phenylpyruvate + L-glutamate  (intracellular)
   Genes: MI1_06930

21. L-serine hydro-lyase (adding indole; L-tryptophan-forming), EC 4.2.1.122, 4.2.1.20
   H2O + L-tryptophan zwitterion <-> indole + L-serine  (intracellular)
   Genes: MI1_05200 or MI1_05180

22. Phosphoenolpyruvate:D-erythrose-4-phosphate C-(1-carboxyvinyl)transferase (phosphate hydrolysing, 2-carboxy-2-oxoethyl-forming), EC 2.5.1.54, 4.1.2.15
   H2O + D-erythrose 4-phosphate(2-) + phosphoenolpyruvate <-> 7-phospho-2-dehydro-3-deoxy-D-arabino-heptonate + phosphate  (intracellular)
   Genes: MI1_05155

23. 2-Dehydro-3-deoxy-D-arabino-heptonate 7-phosphate phosphate-lyase (cyclyzing), EC 4.2.3.4, 4.6.1.3
   (-)-3-dehydroquinate + phosphate <-> 7-phospho-2-dehydro-3-deoxy-D-arabino-heptonate  (intracellular)
   Genes: MI1_05150

24. N-(5-Phospho-D-ribosyl)anthranilate:pyrophosphate phosphoribosyl-transferase, EC 2.4.2.18
   anthranilate + 5-phosphoribosyl diphosphate <-> diphosphate(3-) + N-(5-phosphonato-beta-D-ribosyl)anthranilate  (intracellular)
   Genes: MI1_05195

25. N-(5-Phospho-beta-D-ribosyl)anthranilate ketol-isomerase, EC 5.3.1.24
   N-(5-phosphonato-beta-D-ribosyl)anthranilate <-> 1-(2-carboxylatophenylamino)-1-deoxy-D-ribulose 5-phosphate(3-)  (intracellular)
   Genes: MI1_05185

26. 3-Dehydroquinate hydro-lyase, EC 4.2.1.10
   H2O + 3-Dehydroshikimate <-> (-)-3-dehydroquinate  (intracellular)
   Genes: MI1_05120